A KEGG organism pathway
Organism: Candidatus Moranella endobia PCIT (Prokaryotes > Bacteria > Enterobacteria > Moranella)
Derived from the reference map by orthology, which does not show that the pathway is active here.
Only part of this genome's gene assignments is listed here.

Reaction sequence 1:
1. Acetyl-[acyl-carrier protein] + Malonyl-[acyl-carrier protein] => Acetoacetyl-[acp]. Acetyl-[acyl-carrier protein] + Malonyl-[acyl-carrier protein] <=> Acetoacetyl-[acp] + CO2 + Acyl-carrier protein (R04355, EC 2.3.1.41). Catalysed by 3-oxoacyl-[acyl-carrier-protein] synthase I: fabF (MEPCIT_325).
2. Acetoacetyl-[acp] => (3R)-3-Hydroxybutanoyl-[acyl-carrier protein]. (3R)-3-Hydroxybutanoyl-[acyl-carrier protein] + NADP+ <=> Acetoacetyl-[acp] + NADPH + H+ (R04533, EC 1.1.1.100). Catalysed by 3-oxoacyl-[acyl-carrier protein] reductase: fabG (MEPCIT_151).
3. (3R)-3-Hydroxybutanoyl-[acyl-carrier protein] => But-2-enoyl-[acyl-carrier protein]. (3R)-3-Hydroxybutanoyl-[acyl-carrier protein] <=> But-2-enoyl-[acyl-carrier protein] + H2O (R04428, EC 4.2.1.59). Catalysed by 3-hydroxyacyl-[acyl-carrier protein] dehydratase / trans-2-decenoyl-[acyl-carrier protein] isomerase: fabA (MEPCIT_383).
4. But-2-enoyl-[acyl-carrier protein] => Butyryl-[acp]. Butyryl-[acp] + NAD+ <=> But-2-enoyl-[acyl-carrier protein] + NADH + H+ (R04429, EC 1.3.1.9). Catalysed by enoyl-[acyl-carrier protein] reductase I: MEPCIT_037. Alternatively: Butyryl-[acp] + NADP+ <=> But-2-enoyl-[acyl-carrier protein] + NADPH + H+ (R04430, EC 1.3.1.10). Catalysed by enoyl-[acyl-carrier protein] reductase I: MEPCIT_037.
5. Butyryl-[acp] + Malonyl-[acyl-carrier protein] => 3-Oxohexanoyl-[acp]. Butyryl-[acp] + Malonyl-[acyl-carrier protein] <=> 3-Oxohexanoyl-[acp] + CO2 + Acyl-carrier protein (R04952, EC 2.3.1.41). Catalysed by 3-oxoacyl-[acyl-carrier-protein] synthase I: fabF.
6. 3-Oxohexanoyl-[acp] => (3R)-3-Hydroxyhexanoyl-[acyl-carrier protein]. (3R)-3-Hydroxyhexanoyl-[acyl-carrier protein] + NADP+ <=> 3-Oxohexanoyl-[acp] + NADPH + H+ (R04953, EC 1.1.1.100). Catalysed by 3-oxoacyl-[acyl-carrier protein] reductase: fabG.
7. (3R)-3-Hydroxyhexanoyl-[acyl-carrier protein] => trans-Hex-2-enoyl-[acp]. (3R)-3-Hydroxyhexanoyl-[acyl-carrier protein] <=> trans-Hex-2-enoyl-[acp] + H2O (R04954, EC 4.2.1.59). Catalysed by 3-hydroxyacyl-[acyl-carrier protein] dehydratase / trans-2-decenoyl-[acyl-carrier protein] isomerase: fabA.
8. trans-Hex-2-enoyl-[acp] => Hexanoyl-[acp]. Hexanoyl-[acp] + NAD+ <=> trans-Hex-2-enoyl-[acp] + NADH + H+ (R04955, EC 1.3.1.9). Catalysed by enoyl-[acyl-carrier protein] reductase I: MEPCIT_037. Alternatively: Hexanoyl-[acp] + NADP+ <=> trans-Hex-2-enoyl-[acp] + NADPH + H+ (R04956, EC 1.3.1.10). Catalysed by enoyl-[acyl-carrier protein] reductase I: MEPCIT_037.
9. Hexanoyl-[acp] + Malonyl-[acyl-carrier protein] => 3-Oxooctanoyl-[acp]. Hexanoyl-[acp] + Malonyl-[acyl-carrier protein] <=> 3-Oxooctanoyl-[acp] + CO2 + Acyl-carrier protein (R04957, EC 2.3.1.41). Catalysed by 3-oxoacyl-[acyl-carrier-protein] synthase I: fabF.
10. 3-Oxooctanoyl-[acp] => (3R)-3-Hydroxyoctanoyl-[acyl-carrier protein]. (3R)-3-Hydroxyoctanoyl-[acyl-carrier protein] + NADP+ <=> 3-Oxooctanoyl-[acp] + NADPH + H+ (R04536, EC 1.1.1.100). Catalysed by 3-oxoacyl-[acyl-carrier protein] reductase: fabG.
11. (3R)-3-Hydroxyoctanoyl-[acyl-carrier protein] => trans-Oct-2-enoyl-[acp]. (3R)-3-Hydroxyoctanoyl-[acyl-carrier protein] <=> trans-Oct-2-enoyl-[acp] + H2O (R04537, EC 4.2.1.59). Catalysed by 3-hydroxyacyl-[acyl-carrier protein] dehydratase / trans-2-decenoyl-[acyl-carrier protein] isomerase: fabA.
12. trans-Oct-2-enoyl-[acp] => Octanoyl-[acp]. Octanoyl-[acp] + NAD+ <=> trans-Oct-2-enoyl-[acp] + NADH + H+ (R04958, EC 1.3.1.9). Catalysed by enoyl-[acyl-carrier protein] reductase I: MEPCIT_037. Alternatively: Octanoyl-[acp] + NADP+ <=> trans-Oct-2-enoyl-[acp] + NADPH + H+ (R04959, EC 1.3.1.10). Catalysed by enoyl-[acyl-carrier protein] reductase I: MEPCIT_037.
13. Octanoyl-[acp] + Malonyl-[acyl-carrier protein] => 3-Oxodecanoyl-[acp]. Octanoyl-[acp] + Malonyl-[acyl-carrier protein] <=> 3-Oxodecanoyl-[acp] + CO2 + Acyl-carrier protein (R04960, EC 2.3.1.41). Catalysed by 3-oxoacyl-[acyl-carrier-protein] synthase I: fabF.
14. 3-Oxodecanoyl-[acp] => (3R)-3-Hydroxydecanoyl-[acyl-carrier protein]. (3R)-3-Hydroxydecanoyl-[acyl-carrier protein] + NADP+ <=> 3-Oxodecanoyl-[acp] + NADPH (R04534, EC 1.1.1.100). Catalysed by 3-oxoacyl-[acyl-carrier protein] reductase: fabG.
15. (3R)-3-Hydroxydecanoyl-[acyl-carrier protein] => trans-Dec-2-enoyl-[acp]. (3R)-3-Hydroxydecanoyl-[acyl-carrier protein] <=> trans-Dec-2-enoyl-[acp] + H2O (R04535, EC 4.2.1.59). Catalysed by 3-hydroxyacyl-[acyl-carrier protein] dehydratase / trans-2-decenoyl-[acyl-carrier protein] isomerase: fabA.
16. trans-Dec-2-enoyl-[acp] => Decanoyl-[acp]. Decanoyl-[acp] + NAD+ <=> trans-Dec-2-enoyl-[acp] + NADH + H+ (R04961, EC 1.3.1.9). Catalysed by enoyl-[acyl-carrier protein] reductase I: MEPCIT_037. Alternatively: Decanoyl-[acp] + NADP+ <=> trans-Dec-2-enoyl-[acp] + NADPH + H+ (R04962, EC 1.3.1.10). Catalysed by enoyl-[acyl-carrier protein] reductase I: MEPCIT_037.
17. Decanoyl-[acp] + Malonyl-[acyl-carrier protein] => 3-Oxododecanoyl-[acp]. Decanoyl-[acp] + Malonyl-[acyl-carrier protein] <=> 3-Oxododecanoyl-[acp] + CO2 + Acyl-carrier protein (R04963, EC 2.3.1.41). Catalysed by 3-oxoacyl-[acyl-carrier-protein] synthase I: fabF.
18. 3-Oxododecanoyl-[acp] => (3R)-3-Hydroxydodecanoyl-[acyl-carrier protein]. (3R)-3-Hydroxydodecanoyl-[acyl-carrier protein] + NADP+ <=> 3-Oxododecanoyl-[acp] + NADPH + H+ (R04964, EC 1.1.1.100). Catalysed by 3-oxoacyl-[acyl-carrier protein] reductase: fabG.
19. (3R)-3-Hydroxydodecanoyl-[acyl-carrier protein] => trans-Dodec-2-enoyl-[acp]. (3R)-3-Hydroxydodecanoyl-[acyl-carrier protein] <=> trans-Dodec-2-enoyl-[acp] + H2O (R04965, EC 4.2.1.59). Catalysed by 3-hydroxyacyl-[acyl-carrier protein] dehydratase / trans-2-decenoyl-[acyl-carrier protein] isomerase: fabA.
20. trans-Dodec-2-enoyl-[acp] => Dodecanoyl-[acyl-carrier protein]. Dodecanoyl-[acyl-carrier protein] + NAD+ <=> trans-Dodec-2-enoyl-[acp] + NADH + H+ (R04724, EC 1.3.1.9). Catalysed by enoyl-[acyl-carrier protein] reductase I: MEPCIT_037. Alternatively: Dodecanoyl-[acyl-carrier protein] + NADP+ <=> trans-Dodec-2-enoyl-[acp] + NADPH + H+ (R04725, EC 1.3.1.10). Catalysed by enoyl-[acyl-carrier protein] reductase I: MEPCIT_037.
21. Dodecanoyl-[acyl-carrier protein] + Malonyl-[acyl-carrier protein] => 3-Oxotetradecanoyl-[acp]. Dodecanoyl-[acyl-carrier protein] + Malonyl-[acyl-carrier protein] <=> 3-Oxotetradecanoyl-[acp] + CO2 + Acyl-carrier protein (R04726, EC 2.3.1.41). Catalysed by 3-oxoacyl-[acyl-carrier-protein] synthase I: fabF.
22. 3-Oxotetradecanoyl-[acp] => (3R)-3-Hydroxytetradecanoyl-[acyl-carrier protein]. (3R)-3-Hydroxytetradecanoyl-[acyl-carrier protein] + NADP+ <=> 3-Oxotetradecanoyl-[acp] + NADPH + H+ (R04566, EC 1.1.1.100). Catalysed by 3-oxoacyl-[acyl-carrier protein] reductase: fabG.
23. (3R)-3-Hydroxytetradecanoyl-[acyl-carrier protein] => trans-Tetradec-2-enoyl-[acp]. (3R)-3-Hydroxytetradecanoyl-[acyl-carrier protein] <=> trans-Tetradec-2-enoyl-[acp] + H2O (R04568, EC 4.2.1.59). Catalysed by 3-hydroxyacyl-[acyl-carrier protein] dehydratase / trans-2-decenoyl-[acyl-carrier protein] isomerase: fabA.
24. trans-Tetradec-2-enoyl-[acp] => Tetradecanoyl-[acp]. Tetradecanoyl-[acp] + NAD+ <=> trans-Tetradec-2-enoyl-[acp] + NADH + H+ (R04966, EC 1.3.1.9). Catalysed by enoyl-[acyl-carrier protein] reductase I: MEPCIT_037. Alternatively: Tetradecanoyl-[acp] + NADP+ <=> trans-Tetradec-2-enoyl-[acp] + NADPH + H+ (R04967, EC 1.3.1.10). Catalysed by enoyl-[acyl-carrier protein] reductase I: MEPCIT_037.
25. Tetradecanoyl-[acp] + Malonyl-[acyl-carrier protein] => 3-Oxohexadecanoyl-[acp]. Tetradecanoyl-[acp] + Malonyl-[acyl-carrier protein] <=> 3-Oxohexadecanoyl-[acp] + CO2 + Acyl-carrier protein (R04968, EC 2.3.1.41). Catalysed by 3-oxoacyl-[acyl-carrier-protein] synthase I: fabF.
26. 3-Oxohexadecanoyl-[acp] => (3R)-3-Hydroxypalmitoyl-[acyl-carrier protein]. (3R)-3-Hydroxypalmitoyl-[acyl-carrier protein] + NADP+ <=> 3-Oxohexadecanoyl-[acp] + NADPH + H+ (R04543, EC 1.1.1.100). Catalysed by 3-oxoacyl-[acyl-carrier protein] reductase: fabG.
27. (3R)-3-Hydroxypalmitoyl-[acyl-carrier protein] => trans-Hexadec-2-enoyl-[acp]. (3R)-3-Hydroxypalmitoyl-[acyl-carrier protein] <=> trans-Hexadec-2-enoyl-[acp] + H2O (R04544, EC 4.2.1.59). Catalysed by 3-hydroxyacyl-[acyl-carrier protein] dehydratase / trans-2-decenoyl-[acyl-carrier protein] isomerase: fabA.
28. trans-Hexadec-2-enoyl-[acp] => Hexadecanoyl-[acp]. Hexadecanoyl-[acp] + NAD+ <=> trans-Hexadec-2-enoyl-[acp] + NADH + H+ (R04969, EC 1.3.1.9). Catalysed by enoyl-[acyl-carrier protein] reductase I: MEPCIT_037. Alternatively: Hexadecanoyl-[acp] + NADP+ <=> trans-Hexadec-2-enoyl-[acp] + NADPH + H+ (R04970, EC 1.3.1.10). Catalysed by enoyl-[acyl-carrier protein] reductase I: MEPCIT_037.

Reaction sequence 2 (genes listed for only part of it):
1. Acetyl-CoA => Malonyl-CoA. ATP + Acetyl-CoA + HCO3- <=> ADP + Orthophosphate + Malonyl-CoA (R00742, EC 6.4.1.2). Catalysed by acetyl-CoA carboxylase, biotin carboxylase subunit: accC (MEPCIT_237); acetyl-CoA carboxylase carboxyl transferase subunit alpha: accA (MEPCIT_338); acetyl-CoA carboxylase carboxyl transferase subunit beta: accD (MEPCIT_139); acetyl-CoA carboxylase biotin carboxyl carrier protein: MEPCIT_236.
2. Malonyl-CoA => Malonyl-[acyl-carrier protein]. Malonyl-CoA + Acyl-carrier protein <=> CoA + Malonyl-[acyl-carrier protein] (R01626, EC 2.3.1.39). Catalysed by [acyl-carrier-protein] S-malonyltransferase: fabD (MEPCIT_152).
3. From the substrate of step 1: Acetyl-CoA => Acetyl-[acyl-carrier protein]. Reaction R01624.
4. Acetyl-[acyl-carrier protein] + Malonyl-[acyl-carrier protein] => Acetoacetyl-[acp]. Reaction R04355 (fabF), as in step 1 of reaction sequence 1.

Further reactions:
  Hexadecanoyl-[acp] => 3-Oxostearoyl-[acp]. Hexadecanoyl-[acp] + Malonyl-[acyl-carrier protein] <=> 3-Oxostearoyl-[acp] + Acyl-carrier protein + CO2 (R07762, EC 2.3.1.41). Catalysed by 3-oxoacyl-[acyl-carrier-protein] synthase I: fabF.
  3-Oxostearoyl-[acp] => (3R)-3-Hydroxyoctadecanoyl-[acyl-carrier protein]. 3-Oxostearoyl-[acp] + NADPH + H+ <=> (3R)-3-Hydroxyoctadecanoyl-[acyl-carrier protein] + NADP+ (R07763, EC 1.1.1.100). Catalysed by 3-oxoacyl-[acyl-carrier protein] reductase: fabG.
  (2E)-Octadecenoyl-[acp] => Octadecanoyl-[acyl-carrier protein]. (2E)-Octadecenoyl-[acp] + NADH + H+ <=> Octadecanoyl-[acyl-carrier protein] + NAD+ (R07765, EC 1.3.1.9). Catalysed by enoyl-[acyl-carrier protein] reductase I: MEPCIT_037.

Name of this pathway: Fatty acid metabolism - Candidatus Moranella endobia PCIT
KEGG pathway men01212
Class: Pathway map

Modules complete in this genome:
  Fatty acid biosynthesis, elongation (M00083)

Related pathways:
  Citrate cycle (TCA cycle)
